Gut microbiome atlas model msp_0023: Selenocompound metabolism
Organism: Bacteroides caccae (metagenomic species pangenome msp_0023)
3 reactions.
The model file names no subsystems; reactions are grouped by the subsystem or pathway that their identifiers have in BiGG, VMH, KEGG or MetaCyc, so a group may be only a fragment of its pathway.

1. ATP:sulfate adenylyltransferase, EC 2.7.7.4
   ATP + Selenate ⇌ PPi + Adenylylselenate  (cytosol)

2. Selenocystathionine L-homocysteine-lyase (deaminating), EC 4.4.1.8
   H2O + Selenocystathionine → NH3 + Pyruvate + Selenohomocysteine  (cytosol)

3. Hydrogen selenide:NADP+ oxidoreductase, EC 1.8.1.-
   3 NADPH + 3 H+ + Selenite → 3 H2O + 3 NADP + Selenide  (cytosol)